L-lysine degradation I in an organism or community that the file does not name
Subsystem of C_acetobutylicum (DriesClose/Validation-PaRMMoSaHN), a genome-scale metabolic model of an organism or community that the file does not name. It holds 8 reactions and 6 genes.

1. L-lysine carboxy-lyase (cadaverine-forming) (rxn00322_c0), EC 4.1.1.18
   H+ + L-Lysine → CO2 + Cadaverine  (cytosol)
   Genes: BCPNCO_11945
   KEGG R00462; MetaNetX MNXR101256

2. 3-aminopropanal:NAD+ oxidoreductase (rxn00653_c0), EC 1.2.1.3, 1.1.1.70
   2 H+ + NADH + beta-Alanine ⇌ H2O + NAD + 3-Aminopropanal  (cytosol)
   Genes: BCPNCO_18690
   KEGG R00904; MetaNetX MNXR95748

3. putrescine:2-oxoglutarate aminotransferase (rxn00856_c0), EC 2.6.1.82
   2-Oxoglutarate + Putrescine → L-Glutamate + 4-Aminobutanal  (cytosol)
   Genes: BCPNCO_02075 or BCPNCO_07445 or BCPNCO_12225
   KEGG R01155; MetaNetX MNXR103337

4. 5-Aminopentanoate:2-oxoglutarate aminotransferase (rxn01631_c0), EC 2.6.1.48
   2-Oxoglutarate + 5-Aminopentanoate ⇌ L-Glutamate + 5-Oxopentanoate  (cytosol)
   Genes: BCPNCO_02075 or BCPNCO_07120 or BCPNCO_07445 or BCPNCO_12225
   KEGG R02274; MetaNetX MNXR95904

5. glutarate-semialdehyde:NAD+ oxidoreductase (rxn01729_c0), EC 1.2.1.20
   H2O + NAD + 5-Oxopentanoate ⇌ 2 H+ + NADH + Glutarate  (cytosol)
   Genes: BCPNCO_18690
   KEGG R02401; MetaNetX MNXR102248

6. 4-aminobutanal:NAD+ 1-oxidoreductase (rxn01851_c0), EC 1.2.1.3, 1.1.1.70
   H2O + NAD + 4-Aminobutanal → 2 H+ + NADH + GABA  (cytosol)
   Genes: BCPNCO_18690
   KEGG R02549; MetaNetX MNXR95191

7. rxn05118 (rxn05118_c0), EC 2.6.1.82
   4-Aminobutanal ⇌ H2O + 1-Pyrroline  (cytosol)
   Genes: BCPNCO_02075 or BCPNCO_07445 or BCPNCO_12225
   KEGG R07408; MetaNetX MNXR103470

8. 1-pyrroline dehydrogenase (rxn13788_c0), EC 1.2.1.19, 1.5.1.35
   2 H2O + NAD + 1-Pyrroline → 2 H+ + NADH + GABA  (cytosol)
   Genes: BCPNCO_18690
   MetaNetX MNXR114986

Genes: BCPNCO_11945, BCPNCO_18690, BCPNCO_02075, BCPNCO_07445, BCPNCO_12225, BCPNCO_07120